One subsystem of AGORA 1.03 Clostridium leptum DSM 753, a genome-scale metabolic model of Clostridium leptum DSM 753: 11 reactions and 11 genes.

1. ATP phosphoribosyltransferase, EC 2.4.2.17
   ATP + 5-Phospho-alpha-D-ribose 1-diphosphate => Diphosphate + 1-(5-Phosphoribosyl)-ATP  (cytosol)
   Genes: 428125.8.peg.2301 and 428125.8.peg.2302

2. phosphoribosyl-ATP pyrophosphatase, EC 3.6.1.31
   H2O + 1-(5-Phosphoribosyl)-ATP => H+ + Diphosphate + 1-(5-Phosphoribosyl)-AMP  (cytosol)
   Genes: 428125.8.peg.2307

3. phosphoribosyl-AMP cyclohydrolase, EC 3.5.4.19
   H2O + 1-(5-Phosphoribosyl)-AMP => 1-(5-Phosphoribosyl)-5-[(5-phosphoribosylamino)methylideneamino]imidazole-4-carboxamide  (cytosol)
   Genes: 428125.8.peg.2307

4. 1-(5-phosphoribosyl)-5-[(5-phosphoribosylamino)methylideneamino)imidazole-4-carboxamide isomerase, EC 5.3.1.16
   1-(5-Phosphoribosyl)-5-[(5-phosphoribosylamino)methylideneamino]imidazole-4-carboxamide <=> 5-[(5-phospho-1-deoxyribulos-1-ylamino)methylideneamino]-1-(5-phosphoribosyl)imidazole-4-carboxamide  (cytosol)
   Genes: 428125.8.peg.2306

5. Imidazole-glycerol-3-phosphate synthase, EC 2.4.2.-, 4.1.3.-, 4.3.2.
   L-glutamine + 5-[(5-phospho-1-deoxyribulos-1-ylamino)methylideneamino]-1-(5-phosphoribosyl)imidazole-4-carboxamide => 5-Amino-1-(5-Phospho-D-ribosyl)imidazole-4-carboxamide + D-erythro-1-(Imidazol-4-yl)glycerol 3-phosphate + L-glutamate(1-) + H+  (cytosol)
   Genes: 428125.8.peg.2176 or 428125.8.peg.2516 or 428125.8.peg.2525

6. imidazoleglycerol-phosphate dehydratase, EC 4.2.1.19
   D-erythro-1-(Imidazol-4-yl)glycerol 3-phosphate => H2O + 3-(Imidazol-4-yl)-2-oxopropyl phosphate  (cytosol)
   Genes: 428125.8.peg.2305

7. Histidinol-phosphate aminotransferase (EC 2.6.1.9)
   2-Oxoglutarate + L-Histidinol phosphate <=> L-glutamate(1-) + 3-(Imidazol-4-yl)-2-oxopropyl phosphate  (cytosol)
   Genes: 428125.8.peg.2304

8. histidinol-phosphatase, EC 3.1.3.15
   H2O + L-Histidinol phosphate => L-Histidinol + phosphate  (cytosol)
   Genes: 428125.8.peg.2586

9. histidinol dehydrogenase, EC 1.1.1.23
   H2O + L-Histidinol + 2 NAD+ => 3 H+ + L-histidine + 2 NADH  (cytosol)
   Genes: 428125.8.peg.2303

10. L-histidinol:NAD+ oxidoreductase
   L-Histidinol + NAD+ <=> H+ + L-Histidinal + NADH  (cytosol)
   Genes: 428125.8.peg.2303

11. L-histidinal:NAD+ oxidoreductase
   H2O + L-Histidinal + NAD+ => 2 H+ + L-histidine + NADH  (cytosol)
   Genes: 428125.8.peg.2303

Genes: 428125.8.peg.2301, 428125.8.peg.2302, 428125.8.peg.2303, 428125.8.peg.2586, 428125.8.peg.2304, 428125.8.peg.2176, 428125.8.peg.2516, 428125.8.peg.2525, 428125.8.peg.2305, 428125.8.peg.2307, 428125.8.peg.2306

Subsystem: Histidine metabolism